Sulfur metabolism in Streptococcus equi subsp. zooepidemicus (strain ATCC 35246 / C74-63)
Subsystem of Path2Models BMID000000142687, a genome-scale metabolic model of Streptococcus equi subsp. zooepidemicus (strain ATCC 35246 / C74-63). It holds 2 reactions and 2 genes.
The model assigns no subsystems; reactions are grouped by the KEGG pathway of their KEGG reaction, so a group may be only a fragment of its pathway. Arrows are two-way because the pipeline did not curate directions.

1. O3-acetyl-L-serine:hydrogen-sulfide 2-amino-2-carboxyethyltransferase, EC 2.5.1.47, 2.5.1.49, 2.5.1.65, 4.2.99.8
   acetate + L-cysteine zwitterion ⇌ O-acetyl-L-serine zwitterion + hydrogen sulfide  (intracellular)
   Genes: SeseC_02074

2. acetyl-CoA:L-serine O-acetyltransferase, EC 2.3.1.30
   CoA + O-acetyl-L-serine zwitterion ⇌ acetyl-CoA(4-) + L-serine  (intracellular)
   Genes: SeseC_02382

Genes: SeseC_02074, SeseC_02382